A KEGG organism pathway
Organism: Alteromonas pelagimontana (Prokaryotes > Bacteria > other Gammaproteobacteria > Alteromonas)
The steps and any description are KEGG's general ones. This genome's genes are matched to them by orthology.

Reactions
  2-Carboxy-2,5-dihydro-5-oxofuran-2-acetate => 2-Oxo-2,3-dihydrofuran-5-acetate. 2-Carboxy-2,5-dihydro-5-oxofuran-2-acetate <=> 2-Oxo-2,3-dihydrofuran-5-acetate + CO2 (R03470, EC 4.1.1.44). Catalysed by 4-carboxymuconolactone decarboxylase: CA267_008785.
  Phenol => 4-Hydroxybenzoate. 4-Hydroxybenzoate <=> Phenol + CO2 (R01238, EC 4.1.1.61). Catalysed by flavin prenyltransferase: CA267_010760.
  1-Hydroxymethylnaphthalene => 1-Naphthaldehyde. 1-Hydroxymethylnaphthalene + NAD+ <=> 1-Naphthaldehyde + NADH + H+ (R06917, EC 1.1.1.1). Catalysed by S-(hydroxymethyl)glutathione dehydrogenase / alcohol dehydrogenase: CA267_012910.
  (2-Naphthyl)methanol => 2-Naphthaldehyde. (2-Naphthyl)methanol + NAD+ <=> 2-Naphthaldehyde + NADH + H+ (R06927, EC 1.1.1.1). Catalysed by S-(hydroxymethyl)glutathione dehydrogenase / alcohol dehydrogenase: CA267_012910.

Name of this pathway: Degradation of aromatic compounds - Alteromonas pelagimontana
KEGG pathway apel01220
Class: Pathway map
